Pathway: Valine, leucine and isoleucine biosynthesis - Rickettsia amblyommatis GAT-30V
KEGG pathway ram00290
Organism: Rickettsia amblyommatis GAT-30V (Prokaryotes > Bacteria > Alphaproteobacteria > Rickettsia)
Genes are placed on KEGG's reference pathway by orthology. The organism may not use every step.
Class: Metabolism > Amino acid metabolism

## Reactions
* 3-Methyl-2-oxobutanoic acid => L-Valine. L-Valine + 2-Oxoglutarate <=> 3-Methyl-2-oxobutanoic acid + L-Glutamate (R01214, EC 2.6.1.42). Catalysed by branched-chain amino acid aminotransferase: MCE_03855.
* (S)-3-Methyl-2-oxopentanoic acid => L-Isoleucine. L-Isoleucine + 2-Oxoglutarate <=> (S)-3-Methyl-2-oxopentanoic acid + L-Glutamate (R02199, EC 2.6.1.42). Catalysed by branched-chain amino acid aminotransferase: MCE_03855.
* L-Leucine <=> 4-Methyl-2-oxopentanoate. L-Leucine + 2-Oxoglutarate <=> 4-Methyl-2-oxopentanoate + L-Glutamate (R01090, EC 2.6.1.42). Catalysed by branched-chain amino acid aminotransferase: MCE_03855.
